Pathway: Benzoate degradation - rtea
KEGG pathway rtea00362
Organism: rtea
Genes are placed on KEGG's reference pathway by orthology. The organism may not use every step.
Class: Metabolism > Xenobiotics biodegradation and metabolism

## Reactions
- 2-Hydroxycyclohexane-1-carbonyl-CoA => 2-Oxocyclohexane-1-carbonyl-CoA. 2-Hydroxycyclohexane-1-carbonyl-CoA + NAD+ <=> 2-Oxocyclohexane-1-carbonyl-CoA + NADH + H+ (R05582, EC 1.1.1.-). Catalysed by 2-hydroxycyclohexanecarboxyl-CoA dehydrogenase: badH (HK414_19370).
- Cyclohexane-1-carboxylate => trans-4-Hydroxycyclohexanecarboxylate. Cyclohexane-1-carboxylate + 2 Reduced ferredoxin + Oxygen + 2 H+ <=> trans-4-Hydroxycyclohexanecarboxylate + 2 Oxidized ferredoxin + H2O (R13327, EC 1.14.15.40). Catalysed by ferredoxin, 2Fe-2S: fdx (HK414_16355), HK414_16715.
- 2-Hydroxymuconate <=> gamma-Oxalocrotonate (R03966, EC 5.3.2.6). Catalysed by 4-oxalocrotonate tautomerase: HK414_09280, HK414_19225.
- 3-Oxoadipate => 3-Oxoadipyl-CoA. Succinyl-CoA + 3-Oxoadipate <=> Succinate + 3-Oxoadipyl-CoA (R02990, EC 2.8.3.6). Catalysed by 3-oxoadipate CoA-transferase, alpha subunit: HK414_03985.
- 3,4-Dihydroxybenzoate => 4-Carboxy-2-hydroxymuconate semialdehyde. 3,4-Dihydroxybenzoate + Oxygen <=> 4-Carboxy-2-hydroxymuconate semialdehyde (R01632, EC 1.13.11.8). Catalysed by protocatechuate 4,5-dioxygenase, alpha chain: HK414_00075, HK414_20760; protocatechuate 4,5-dioxygenase, beta chain: HK414_26085.
- Parapyruvate => Pyruvate. Parapyruvate <=> 2 Pyruvate (R00008, EC 4.1.3.17). Catalysed by 4-hydroxy-4-methyl-2-oxoglutarate aldolase: HK414_09010.
- 4-Hydroxybenzoate <=> 3,4-Dihydroxybenzoate. 4-Hydroxybenzoate + Oxygen + NADPH + H+ <=> 3,4-Dihydroxybenzoate + NADP+ + H2O (R01298, EC 1.14.13.2). Catalysed by p-hydroxybenzoate 3-monooxygenase: pobA (HK414_15040).
- 4-Hydroxybenzoyl-CoA => 4-Hydroxybenzoate. 4-Hydroxybenzoyl-CoA + H2O <=> 4-Hydroxybenzoate + CoA (R01301, EC 3.1.2.23). Catalysed by 4-hydroxybenzoyl-CoA thioesterase: HK414_04955.
- 3-Hydroxypimeloyl-CoA => 3-Oxopimeloyl-CoA. 3-Hydroxypimeloyl-CoA + NAD+ <=> 3-Oxopimeloyl-CoA + NADH + H+ (R05305, EC 1.1.1.35). Catalysed by 3-hydroxyacyl-CoA dehydrogenase / enoyl-CoA hydratase / 3-hydroxybutyryl-CoA epimerase: HK414_22340.
- Crotonoyl-CoA => (S)-3-Hydroxybutanoyl-CoA. (S)-3-Hydroxybutanoyl-CoA <=> Crotonoyl-CoA + H2O (R03026, EC 4.2.1.17). Catalysed by enoyl-CoA hydratase: HK414_03685; 3-hydroxyacyl-CoA dehydrogenase / enoyl-CoA hydratase / 3-hydroxybutyryl-CoA epimerase: HK414_22340.
- Acetoacetyl-CoA => Acetyl-CoA. 2 Acetyl-CoA <=> CoA + Acetoacetyl-CoA (R00238, EC 2.3.1.9). Catalysed by acetyl-CoA C-acetyltransferase: HK414_22395.
- 4-Carboxy-4-hydroxy-2-oxoadipate <=> Oxaloacetate + Pyruvate (R00350, EC 4.1.3.17). Catalysed by 4-hydroxy-4-methyl-2-oxoglutarate aldolase: HK414_09010.
